One subsystem of AGORA2 Lactobacillus iners LEAF 2053A b, a genome-scale metabolic model of Lactobacillus iners LEAF 2053A b, version 2.01: 19 reactions and 1 gene.
Reactions are grouped by the subsystem they have in other AGORA2 strains.

reaction | equation | compartment | EC | gene rule | PMID
Beta-galactosidase, mucin-type O-glycans, extracellular | F1alpha + H2O → Core 6 + D-Galactose | extracellular | 3.2.1.23 | - | -
N-acetylglucosaminidase, mucin-type O-glycans, extracellular | Core 6 + H2O → Tn antigen + N-acetyl-D-glucosamine | extracellular | 3.2.1.49 | - | -
N-acetylgalactosaminidase, mucin-type O-glycans, extracellular | Tn antigen + H2O → protein-linked serine or threonine residue (O-glycosylation site) + N-acetyl-D-galactosamine | extracellular | 3.2.1.49 | - | -
Beta-galactosidase, mucin-type O-glycans, extracellular | Core 8 + H2O → Tn antigen + D-Galactose | extracellular | 3.2.1.23 | - | -
N-acetylgalactosaminidase, mucin-type O-glycans, extracellular | Core 5 + H2O → Tn antigen + N-acetyl-D-galactosamine | extracellular | 3.2.1.49 | - | -
N-acetylgalactosaminidase, mucin-type O-glycans, extracellular | Core 7 + H2O → Tn antigen + N-acetyl-D-galactosamine | extracellular | 3.2.1.49 | - | -
GD1b synthase | CMP-N-acetyl-beta-neuraminate(2-) + ganglioside GM1 ⇌ CMP + GD1b + H+ | cytoplasm | - | HMPREF9216_RS00215 | -
GD2 synthase | N-Acetyl-D-galactosaminyl-1,4-beta-N-acetylneuraminyl-2,3-alpha-D- galactosyl-1,4-beta-D-glucosylceramide + CMP-N-acetyl-beta-neuraminate(2-) ⇌ CMP + GD2 + H+ | cytoplasm | - | HMPREF9216_RS00215 | -
N-acetylglucosaminidase, mucin-type O-glycans, extracellular | GlcNAc-alpha-1,4-Core 2 + H2O → N-acetyl-D-glucosamine + Core 2 | extracellular | 3.2.1.49 | - | -
N-acetylglucosaminidase, mucin-type O-glycans, extracellular | Core 2 + H2O → T antigen (core 1) + N-acetyl-D-glucosamine | extracellular | 3.2.1.49 | - | -
Beta-galactosidase, mucin-type O-glycans, extracellular | T antigen (core 1) + H2O → Tn antigen + D-Galactose | extracellular | 3.2.1.23 | - | -
N-acetylglucosaminidase, mucin-type O-glycans, extracellular | GlcNAc-alpha-1,4-Core 1 + H2O → T antigen (core 1) + N-acetyl-D-glucosamine | extracellular | 3.2.1.49 | - | -
N-acetylglucosaminidase, mucin-type O-glycans, extracellular | Core 4 + H2O → N-acetyl-D-glucosamine + Core 3 | extracellular | 3.2.1.49 | - | -
N-acetylglucosaminidase, mucin-type O-glycans, extracellular | Core 3 + H2O → Tn antigen + N-acetyl-D-glucosamine | extracellular | 3.2.1.49 | - | -
GQ1 synthase | CMP-N-acetyl-beta-neuraminate(2-) + GT1a ⇌ CMP + GQ1 + H+ | cytoplasm | - | HMPREF9216_RS00215 | -
GT1b synthase | CMP-N-acetyl-beta-neuraminate(2-) + N-acetylneuraminosyl-D-galactosyl-N-acetyl-D-galactosaminyl-(N-acetylneuraminosyl)-D-galactosyl-D-glucosylceramide dianion ⇌ CMP + GT1b + H+ | cytoplasm | - | HMPREF9216_RS00215 | -
Sialidase, mucin-type O-glycans, extracellular | H2O + sialyl-Tn antigen → Tn antigen + N-acetylneuraminate | extracellular | 3.2.1.18 | - | -
Sialidase, mucin-type O-glycans, extracellular | disialyl-T antigen + H2O → N-acetylneuraminate + sialyl-T antigen | extracellular | 3.2.1.18 | - | -
Sialidase, mucin-type O-glycans, extracellular | H2O + sialyl-T antigen → T antigen (core 1) + N-acetylneuraminate | extracellular | 3.2.1.18 | - | -

Subsystem: O-glycan degradation